A KEGG organism pathway
Organism: Alicyclobacillus acidocaldarius subsp. acidocaldarius Tc-4-1 (Prokaryotes > Bacteria > Bacilli > Alicyclobacillus)
The steps and any description are KEGG's general ones. This genome's genes are matched to them by orthology.

## Reaction sequence 1 (genes listed for only part of it)
Step 1: 5-Phospho-alpha-D-ribose 1-diphosphate <=> 1-(5-Phospho-D-ribosyl)-ATP. 1-(5-Phospho-D-ribosyl)-ATP + Diphosphate <=> ATP + 5-Phospho-alpha-D-ribose 1-diphosphate (R01071, EC 2.4.2.17). Catalysed by ATP phosphoribosyltransferase: hisG (TC41_0934); ATP phosphoribosyltransferase regulatory subunit: hisZ (TC41_0933).
Step 2: 1-(5-Phospho-D-ribosyl)-ATP => Phosphoribosyl-AMP. 1-(5-Phospho-D-ribosyl)-ATP + H2O <=> Phosphoribosyl-AMP + Diphosphate (R04035, EC 3.6.1.31). Catalysed by phosphoribosyl-AMP cyclohydrolase / phosphoribosyl-ATP pyrophosphohydrolase: hisIE (TC41_0940).
Step 3: Phosphoribosyl-AMP => 5-(5-Phospho-D-ribosylaminoformimino)-1-(5-phosphoribosyl)-imidazole-4-carboxamide. Phosphoribosyl-AMP + H2O <=> 5-(5-Phospho-D-ribosylaminoformimino)-1-(5-phosphoribosyl)-imidazole-4-carboxamide (R04037, EC 3.5.4.19). Catalysed by phosphoribosyl-AMP cyclohydrolase / phosphoribosyl-ATP pyrophosphohydrolase: hisIE.
Step 4: 5-(5-Phospho-D-ribosylaminoformimino)-1-(5-phosphoribosyl)-imidazole-4-carboxamide <=> N-(5'-Phospho-D-1'-ribulosylformimino)-5-amino-1-(5''-phospho-D-ribosyl)-4-imidazolecarboxamide (R04640, EC 5.3.1.16). Catalysed by phosphoribosylformimino-5-aminoimidazole carboxamide ribotide isomerase: hisA (TC41_0938).
Step 5: N-(5'-Phospho-D-1'-ribulosylformimino)-5-amino-1-(5''-phospho-D-ribosyl)-4-imidazolecarboxamide => D-erythro-1-(Imidazol-4-yl)glycerol 3-phosphate. N-(5'-Phospho-D-1'-ribulosylformimino)-5-amino-1-(5''-phospho-D-ribosyl)-4-imidazolecarboxamide + L-Glutamine <=> D-erythro-1-(Imidazol-4-yl)glycerol 3-phosphate + 1-(5'-Phosphoribosyl)-5-amino-4-imidazolecarboxamide + L-Glutamate (R04558, EC 4.3.2.10). Catalysed by imidazole glycerol-phosphate synthase subunit HisF: hisF (TC41_0939); imidazole glycerol-phosphate synthase subunit HisH: hisH (TC41_0937).
Step 6: D-erythro-1-(Imidazol-4-yl)glycerol 3-phosphate => 3-(Imidazol-4-yl)-2-oxopropyl phosphate. D-erythro-1-(Imidazol-4-yl)glycerol 3-phosphate <=> 3-(Imidazol-4-yl)-2-oxopropyl phosphate + H2O (R03457, EC 4.2.1.19). Catalysed by imidazoleglycerol-phosphate dehydratase: hisB (TC41_0936).
Step 7: 3-(Imidazol-4-yl)-2-oxopropyl phosphate <=> L-Histidinol phosphate. L-Histidinol phosphate + 2-Oxoglutarate <=> 3-(Imidazol-4-yl)-2-oxopropyl phosphate + L-Glutamate (R03243, EC 2.6.1.9). Catalysed by histidinol-phosphate aminotransferase: hisC (TC41_1966), hisC (TC41_0823).
Step 8: L-Histidinol phosphate => L-Histidinol. Reaction R03013. No gene is listed for this step.
Step 9: L-Histidinol => L-Histidinal. L-Histidinol + NAD+ <=> L-Histidinal + NADH + H+ (R03012, EC 1.1.1.23). Catalysed by histidinol dehydrogenase: hisD (TC41_0935).
Step 10: L-Histidinal => L-Histidine. L-Histidinal + H2O + NAD+ <=> L-Histidine + NADH + H+ (R01163, EC 1.1.1.23). Catalysed by histidinol dehydrogenase: hisD.

## Further reactions
* Imidazole-4-acetaldehyde => Imidazole-4-acetate. Imidazole-4-acetaldehyde + NAD+ + H2O <=> Imidazole-4-acetate + NADH + H+ (R04065, EC 1.2.1.3). Catalysed by aldehyde dehydrogenase (NAD+): betB (TC41_0193), TC41_0723, TC41_1093, TC41_2804.

This pathway is Histidine metabolism - Alicyclobacillus acidocaldarius subsp. acidocaldarius Tc-4-1.
KEGG pathway aad00340
Class: Metabolism > Amino acid metabolism
